One subsystem of MegaModel for ASV00260 from 3 GCFs (ModelSEED/ProjectNotebooks), a genome-scale metabolic model of Pediococcus acidilactici 7_4: 12 reactions and 7 genes.
The model file names no subsystems; reactions are grouped by the subsystem or pathway that their identifiers have in BiGG, VMH, KEGG or MetaCyc, so a group may be only a fragment of its pathway.

1. adenylate kinase (dTTP)
   dTTP + AMP <-> dTDP + ADP  (cytosol)
   Genes: 563194.3.1368_17.peg

2. adenylate kinase (dUTP)
   dUTP + AMP <-> dUDP + ADP  (cytosol)
   Genes: 563194.3.1368_17.peg

3. ATP:dUMP Phosphotransferase, EC 3.2.1.18
   ATP + dUMP <-> ADP + dUDP  (cytosol)
   Genes: 563194.3.peg.539
   MetaNetX MNXR70065

4. adenylate kinase (CTP)
   CTP + AMP <-> CDP + ADP  (cytosol)
   Genes: 563194.3.1368_17.peg

5. adenylate kinase (dATP)
   dATP + AMP <-> dADP + ADP  (cytosol)
   Genes: 563194.3.1368_17.peg

6. ATP:AMP Phosphotransferase Ec:2.7.4.11
   ATP + dAMP(2-) <-> ADP + dADP  (cytosol)
   Genes: 563194.3.peg.1368
   MetaNetX MNXR68634

7. adenylate kinase (dCTP)
   dCTP + AMP <-> dCDP + ADP  (cytosol)
   Genes: 563194.3.1368_17.peg

8. adenylate kinase (dGTP)
   dGTP + AMP <-> dGDP + ADP  (cytosol)
   Genes: 563194.3.1368_17.peg

9. ITPcytidine 5-phosphotransferase, EC 2.7.4.14
   ITP(3-) + Cytidine -> IDP(3-) + CMP + H+  (cytosol)
   Genes: 563194.3.peg.1563
   MetaNetX MNXR73711

10. UTPcytidine 5-phosphotransferase, EC 2.7.1.48
   Cytidine + UTP -> UDP + CMP + H+  (cytosol)
   Genes: 563194.3.peg.632
   MetaNetX MNXR73672

11. Uridine triphosphate:AMP phosphotransferase, EC 2.7.4.10
   AMP + UTP <-> ADP + UDP  (cytosol)
   Genes: 563194.3.1368_17.peg
   MetaNetX MNXR73615

12. ATP:Deoxyguanosine 5-Phosphotransferase, EC 2.7.1.113
   ATP + Deoxyguanosine -> ADP + dGMP + H+  (cytosol)
   Genes: 563194.3.peg.1402 or 563194.3.peg.1897
   MetaNetX MNXR1527

Subsystem: Nucleotide interconversion